KBase model GCF_000260985.3: Glycolysis / Gluconeogenesis
Organism: Methylophaga nitratireducenticrescens
18 reactions and 23 genes.
The model file names no subsystems; reactions are grouped by the subsystem or pathway that their identifiers have in BiGG, VMH, KEGG or MetaCyc, so a group may be only a fragment of its pathway.

1. ATP:pyruvate 2-O-phosphotransferase, EC 2.7.1.40
   ATP + Pyruvate ⇌ ADP + Phosphoenolpyruvate + H+  (cytosol)
   Genes: Q7A_RS02630
   KEGG R00200

2. 2-phospho-D-glycerate hydro-lyase (phosphoenolpyruvate-forming), EC 4.2.1.11
   2-Phospho-D-glycerate ⇌ H2O + Phosphoenolpyruvate  (cytosol)
   Genes: Q7A_RS07370
   KEGG R00658

3. D-Glyceraldehyde-3-phosphate:NAD+ oxidoreductase(phosphorylating), EC 1.2.1.12, 1.2.1.59
   NAD + Phosphate + Glyceraldehyde3-phosphate ⇌ NADH + H+ + 1,3-Bisphospho-D-glycerate  (cytosol)
   Genes: Q7A_RS02620 and Q7A_RS10360
   KEGG R01061

4. ATP:3-phospho-D-glycerate 1-phosphotransferase, EC 2.7.2.3
   ATP + 3-Phosphoglycerate ⇌ ADP + 1,3-Bisphospho-D-glycerate  (cytosol)
   Genes: Q7A_RS02625
   KEGG R01512

5. 3-Phospho-D-glyceroyl phosphate phosphohydrolase, EC 3.6.1.7
   H2O + 1,3-Bisphospho-D-glycerate → Phosphate + H+ + 3-Phosphoglycerate  (cytosol)
   Genes: Q7A_RS03665
   KEGG R01515

6. 2-Phospho-D-glycerate 2,3-phosphomutase, EC 5.4.2.1, 5.4.2.11, 5.4.2.12
   2-Phospho-D-glycerate ⇌ 3-Phosphoglycerate  (cytosol)
   Genes: Q7A_RS01515
   KEGG R01518

7. Acetaldehyde:NAD+ oxidoreductase, EC 1.2.1.3, 1.2.1.5
   H2O + NAD + Acetaldehyde → NADH + Acetate + 2 H+  (cytosol)
   Genes: Q7A_RS01935 and Q7A_RS09160
   KEGG R00710

8. Acetate:CoA ligase (AMP-forming), EC 6.2.1.1
   ATP + CoA + Acetate ⇌ PPi + AMP + Acetyl-CoA + H+  (cytosol)
   Genes: Q7A_RS09155
   KEGG R00235

9. acetyl-CoA:enzyme N6-(dihydrolipoyl)lysine S-acetyltransferase, EC 2.3.1.12
   Acetyl-CoA + Dihydrolipoamide ⇌ CoA + S-Acetyldihydrolipoamide  (cytosol)
   Genes: Q7A_RS10085
   KEGG R02569

10. 2-(alpha-Hydroxyethyl)thiamine diphosphate:lipoamide, EC 1.2.4.1
   Lipoamide + 2-Hydroxyethyl-ThPP ⇌ TPP + S-Acetyldihydrolipoamide  (cytosol)
   Genes: Q7A_RS10090
   KEGG R03270

11. pyruvate:thiamin diphosphate acetaldehydetransferase (decarboxylating), EC 1.2.4.1, 2.2.1.6, 4.1.1.1
   Pyruvate + TPP + H+ → CO2 + 2-Hydroxyethyl-ThPP  (cytosol)
   Genes: (Q7A_RS09910 and Q7A_RS03715 and Q7A_RS09915) or Q7A_RS10090
   KEGG R00014

12. D-glyceraldehyde-3-phosphate aldose-ketose-isomerase, EC 5.3.1.1
   Glyceraldehyde3-phosphate ⇌ Glycerone-phosphate  (cytosol)
   Genes: Q7A_RS01700 and Q7A_RS13935
   KEGG R01015

13. glycogen synthase (ADPGlc), EC 2.4.1.21
   ADPglucose + glycogen(n-1) ⇌ ADP + Glycogen  (cytosol)
   Genes: Q7A_RS14110

14. alpha-D-Glucose 1-phosphate 1,6-phosphomutase, EC 5.4.2.2, 5.4.2.5
   Glucose-1-phosphate ⇌ D-glucose-6-phosphate  (cytosol)
   Genes: Q7A_RS11750 and Q7A_RS09845
   KEGG R08639

15. alpha-D-Glucose 6-phosphate ketol-isomerase, EC 5.1.3.15, 5.3.1.9
   D-glucose-6-phosphate ⇌ beta-D-Glucose 6-phosphate  (cytosol)
   Genes: Q7A_RS12435
   KEGG R02739

16. beta-D-Glucose 6-phosphate ketol-isomerase, EC 5.3.1.9
   beta-D-Glucose 6-phosphate ⇌ D-fructose-6-phosphate  (cytosol)
   Genes: Q7A_RS12435
   KEGG R03321

17. ATP:beta-D-glucose 6-phosphotransferase, EC 2.7.1.1, 2.7.1.2
   ATP + beta-D-Glucose ⇌ ADP + H+ + beta-D-Glucose 6-phosphate  (cytosol)
   Genes: Q7A_RS14270
   KEGG R01600

18. D-glucose 1-epimerase, EC 5.1.3.3
   D-Glucose ⇌ beta-D-Glucose  (cytosol)
   Genes: Q7A_RS10005
   KEGG R01602